Model Exported from COBRA Toolbox (emilpaulitz/PCM): lipid remodeling, cold stress
Organism: an organism or community that the file does not name
5 reactions.

- [FA0706] 16:0-acp [Hexadecanoyl-[acyl-carrier-protein]] [chloroplast] + [GL0201] DG(16:0/16:0) [chloroplastMembrane] → holo-[acyl-carrier-protein] [chloroplast] + [GL0301] TG(16:0/16:0/16:0) [plastoglobuli]. phytyl ester synthase (EC 2.3.1.-), no gene assigned.
- [FA0706] 16:0-acp [Hexadecanoyl-[acyl-carrier-protein]] [chloroplast] + [GL0201] DG(18:1(9Z)/16:0), prokaryotic [chloroplastMembrane] → holo-[acyl-carrier-protein] [chloroplast] + [GL0301] TG(16:0_16:0_18:1(9Z)) [plastoglobuli]. phytyl ester synthase (EC 2.3.1.-), no gene assigned.
- [FA0706] 18:0-acp [Stearoyl-(acyl-carrier-protein)] [chloroplast] + [GL0201] DG(18:1(9Z)/16:0), prokaryotic [chloroplastMembrane] → holo-[acyl-carrier-protein] [chloroplast] + [GL0301] TG(18:1(9Z)/16:0/18:0) [plastoglobuli]. phytyl ester synthase (EC 2.3.1.-), no gene assigned.
- [FA0706] 18:0-acp [Stearoyl-(acyl-carrier-protein)] [chloroplast] + [GL0201] DG(18:2(9Z,12Z)/18:2(9Z,12Z)) [chloroplastMembrane] → holo-[acyl-carrier-protein] [chloroplast] + [GL0301] TG(18:2(9Z,12Z)/18:2(9Z,12Z)/18:0) [plastoglobuli]. phytyl ester synthase (EC 2.3.1.-), no gene assigned.
- [GL0501] MGDG(18:2(9Z,12Z)_18:3(9Z,12Z,15Z)) + [GL0501] MGDG(16:0/18:2(9Z,12Z)), eukaryotic → [GL0501] DGDG(18:2(9Z,12Z)_18:3(9Z,12Z,15Z)) + [GL0201] DG(16:0/18:2(9Z,12Z)), eukaryotic in the chloroplastMembrane. galactolipid galactosyltransferase (EC 2.4.1.184), no gene assigned. KEGG R04472.